Fatty acid elongation in Chlamydophila psittaci (strain ATCC VR-125 / 6BC)
Subsystem of Path2Models BMID000000142074, a genome-scale metabolic model of Chlamydophila psittaci (strain ATCC VR-125 / 6BC). It holds 1 reaction and 1 gene.
The model assigns no subsystems; reactions are grouped by the KEGG pathway of their KEGG reaction, so a group may be only a fragment of its pathway. Arrows are two-way because the pipeline did not curate directions.

1. Palmitoyl-CoA hydrolase (MNXR1988_i), EC 3.1.2.2, 3.1.2.22
   H2O + palmitoyl-CoA <-> H(+) + palmitate + CoA  (intracellular)
   Genes: MetaCyc_GC1A_299_MONOMER
   KEGG R01274